Model Exported from COBRA Toolbox (emilpaulitz/PCM): MetaCyc:NAD(P)/NADPH interconversion
Organism: an organism or community that the file does not name
4 reactions.

- Adenosine 5-triphosphate + NADH + 0.448082 prot_standard → NADPH + Adenosine 5-diphosphate + H+, proton in the chloroplast. ATP:NADH 2'-phosphotransferase (EC 2.7.1.86), no gene assigned. Evidence and GPR from Uniprot or BRENDA
- NADPH + NAD+ + 0.448082 prot_standard → NADH + NADP+ in the chloroplast. NADPH:NAD+ oxidoreductase (EC 1.6.1.1, 1.6.1.2, 1.6.1.3), no gene assigned.
- NADH + NADP+ + 0.448082 prot_standard → NADPH + NAD+ in the chloroplast. NADPH:NAD+ oxidoreductase (reversible) (EC 1.6.1.1, 1.6.1.2, 1.6.1.3), no gene assigned.
- H2O, water + NADP+ + 0.448082 prot_standard → Orthophosphate + NAD+ in the chloroplast. NADP+ 2'-phosphohydrolase (EC 3.1.3.108), no gene assigned. Evidence and GPR from Uniprot or BRENDA